One subsystem of KBase model GCF_001042405.1, a genome-scale metabolic model of Lactobacillus acetotolerans: 8 reactions and 5 genes.
The model file names no subsystems; reactions are grouped by the subsystem or pathway that their identifiers have in BiGG, VMH, KEGG or MetaCyc, so a group may be only a fragment of its pathway.

- H2O + Nicotinamide → NH3 + Niacin in the cytosol. Nicotinamide amidohydrolase (EC 3.5.1.19, 3.5.1.4), encoded by LBAT_RS04120.
- PPi + Nicotinate ribonucleotide ⇌ PRPP + Niacin in the cytosol. Nicotinate D-ribonucleotide:diphosphate phosphoribosyltransferase (EC 2.4.2.11), encoded by LBAT_RS06670.
- H+ + PRPP + Quinolinate → CO2 + PPi + Nicotinate ribonucleotide in the cytosol. Nicotinate-nucleotide:pyrophosphate phosphoribosyltransferase (carboxylating) (EC 2.4.2.19), no gene assigned.
- ATP + Nicotinate ribonucleotide ⇌ PPi + Deamido-NAD in the cytosol. ATP:nicotinamide-nucleotide adenylyltransferase (EC 2.7.7.1, 2.7.7.18), encoded by LBAT_RS02940.
- ATP + NH3 + Deamido-NAD → NAD + PPi + AMP + 2 H+ in the cytosol. deamido-NAD+:ammonia ligase (AMP-forming) (EC 6.3.1.5, 6.3.5.1), encoded by LBAT_RS06665.
- ATP + NAD ⇌ NADP + ADP + H+ in the cytosol. ATP:NAD+ 2'-phosphotransferase (EC 2.7.1.23), encoded by LBAT_RS06110.
- O2 + L-Aspartate → H2O2 + H+ + Iminoaspartate in the cytosol. L-aspartate:oxygen oxidoreductase (EC 1.4.3.16), no gene assigned.
- Glycerone-phosphate + Iminoaspartate → 2 H2O + Phosphate + Quinolinate in the cytosol. glycerone phosphate:iminosuccinate alkyltransferase (cyclizing) (EC 2.5.1.72), no gene assigned.

Genes: LBAT_RS04120, LBAT_RS02940, LBAT_RS06670, LBAT_RS06110, LBAT_RS06665

Subsystem: Nicotinate and nicotinamide metabolism